One subsystem of GCA_029023785.1 (dienerlab/2026_strain_course), a genome-scale metabolic model of an organism or community that the file does not name: 6 reactions and 3 genes.

- L-Alanine ⇌ D-Alanine in the cytosol. alanine racemase (EC 5.1.1.10, 5.1.1.1), encoded by CP118955_1_182 or CP118955_1_1897 or CP118955_1_406.
- L-Glutamine ⇌ D-Glutamine in the cytosol. glutamine racemase (EC 5.1.1.10, 5.1.1.1), encoded by CP118955_1_182 or CP118955_1_1897 or CP118955_1_406.
- L-Serine ⇌ D-Serine in the cytosol. serine racemase (EC 5.1.1.10, 5.1.1.1), encoded by CP118955_1_182 or CP118955_1_1897 or CP118955_1_406.
- Ornithine ⇌ D-Ornithine in the cytosol. ornithine racemase (EC 5.1.1.10, 5.1.1.1), encoded by CP118955_1_182 or CP118955_1_1897 or CP118955_1_406.
- L-Cysteine ⇌ D-Cysteine in the cytosol. 2-Amino-3-mercaptopropionic acid racemase (EC 5.1.1.10, 5.1.1.1), encoded by CP118955_1_182 or CP118955_1_1897 or CP118955_1_406.
- L-Amino acid ⇌ D-Amino acid in the cytosol. amino-acid racemase (EC 5.1.1.10, 5.1.1.1), encoded by CP118955_1_182 or CP118955_1_1897 or CP118955_1_406.

Subsystem: L-alanine degradation I